Pentose Phosphate Pathway in Escherichia coli str. K-12 substr. MG1655
Subsystem of testpFBAData (opencobra/cobratoolbox), a genome-scale metabolic model of Escherichia coli str. K-12 substr. MG1655. It holds 14 reactions and 11 genes.

1. Glucose 6-phosphate dehydrogenase, EC 1.1.1.363, 1.1.1.49
   D-Glucose 6-phosphate [cytosol] + NADP+ [cytosol] -> 6-phospho-D-glucono-1,5-lactone [cytosol] + H+ [cytosol] + NADPH [cytosol] + fluxMeasure
   Genes: zwf

2. Glucose 6-phosphate dehydrogenase, EC 1.1.1.363, 1.1.1.49
   6-phospho-D-glucono-1,5-lactone [cytosol] + H+ [cytosol] + NADPH [cytosol] -> D-Glucose 6-phosphate [cytosol] + NADP+ [cytosol] + fluxMeasure
   Genes: zwf

3. 6-phosphogluconolactonase, EC 3.1.1.31
   6-phospho-D-glucono-1,5-lactone [cytosol] + H2O [cytosol] -> 6-Phospho-D-gluconate [cytosol] + H+ [cytosol] + fluxMeasure
   Genes: pgl

4. Phosphogluconate dehydrogenase, EC 1.1.1.351, 1.1.1.44
   6-Phospho-D-gluconate [cytosol] + NADP+ [cytosol] -> CO2 [cytosol] + NADPH [cytosol] + ru5p-D [cytosol] + fluxMeasure
   Genes: gnd

5. Ribulose 5-phosphate 3-epimerase, EC 5.1.3.1
   ru5p-D [cytosol] -> xu5p-D [cytosol] + fluxMeasure
   Genes: rpe or sgcE

6. Ribulose 5-phosphate 3-epimerase, EC 5.1.3.1
   xu5p-D [cytosol] -> ru5p-D [cytosol] + fluxMeasure
   Genes: rpe or sgcE

7. Ribose-5-phosphate isomerase, EC 5.3.1.6
   ru5p-D [cytosol] -> Alpha-D-Ribose 5-phosphate [cytosol] + fluxMeasure
   Genes: rpiA or rpiB

8. Ribose-5-phosphate isomerase, EC 5.3.1.6
   Alpha-D-Ribose 5-phosphate [cytosol] -> ru5p-D [cytosol] + fluxMeasure
   Genes: rpiA or rpiB

9. Transketolase, EC 2.2.1.1
   Alpha-D-Ribose 5-phosphate [cytosol] + xu5p-D [cytosol] -> Glyceraldehyde 3-phosphate [cytosol] + Sedoheptulose 7-phosphate [cytosol] + fluxMeasure
   Genes: tktA or tktB

10. Transaldolase, EC 2.2.1.2
   Glyceraldehyde 3-phosphate [cytosol] + Sedoheptulose 7-phosphate [cytosol] -> D-Erythrose 4-phosphate [cytosol] + D-Fructose 6-phosphate [cytosol] + fluxMeasure
   Genes: talA or talB

11. Transaldolase, EC 2.2.1.2
   D-Erythrose 4-phosphate [cytosol] + D-Fructose 6-phosphate [cytosol] -> Glyceraldehyde 3-phosphate [cytosol] + Sedoheptulose 7-phosphate [cytosol] + fluxMeasure
   Genes: talA or talB

12. Transketolase, EC 2.2.1.1
   Glyceraldehyde 3-phosphate [cytosol] + Sedoheptulose 7-phosphate [cytosol] -> Alpha-D-Ribose 5-phosphate [cytosol] + xu5p-D [cytosol] + fluxMeasure
   Genes: tktA or tktB

13. Transketolase, EC 2.2.1.1
   D-Erythrose 4-phosphate [cytosol] + xu5p-D [cytosol] -> D-Fructose 6-phosphate [cytosol] + Glyceraldehyde 3-phosphate [cytosol] + fluxMeasure
   Genes: tktA or tktB

14. Transketolase, EC 2.2.1.1
   D-Fructose 6-phosphate [cytosol] + Glyceraldehyde 3-phosphate [cytosol] -> D-Erythrose 4-phosphate [cytosol] + xu5p-D [cytosol] + fluxMeasure
   Genes: tktA or tktB

Genes: zwf, gnd, pgl, rpe, sgcE, rpiA, rpiB, talA, talB, tktA, tktB